GCA_000026225.1 (dienerlab/2026_strain_course): D-phenylglycine degradation
Organism: an organism or community that the file does not name
9 reactions and 6 genes.

1. benzoylformate carboxy-lyase (benzaldehyde-forming), EC 4.1.1.7
   H+ + Benzoylformate -> CO2 + Benzaldehyde  (cytosol)

2. Benzaldehyde:NAD+ oxidoreductase, EC 1.2.1.29
   H2O + NAD + Benzaldehyde <-> 2 H+ + NADH + Benzoate  (cytosol)
   Genes: CU928158_2_1428 or CU928158_2_1459 or CU928158_2_1518 or CU928158_2_2914 or CU928158_2_382

3. D-4-Hydroxyphenylglycine:2-oxoglutarate aminotransferase, EC 2.6.1.72
   2-Oxoglutarate + D-4-Hydroxyphenylglycine <-> L-Glutamate + 4-Hydroxybenzoylformate  (cytosol)
   Genes: CU928158_2_170

4. 4-Hydroxybenzoylformate carboxy-lyase, EC 4.1.1.7
   H+ + 4-Hydroxybenzoylformate -> CO2 + p-Hydroxybenzaldehyde  (cytosol)

5. 4-hydroxybenzaldehyde:NAD+ oxidoreductase, EC 1.2.1.28
   H2O + NAD + p-Hydroxybenzaldehyde <-> 2 H+ + NADH + 4-Hydroxybenzoate  (cytosol)
   Genes: CU928158_2_1428 or CU928158_2_1518 or CU928158_2_2914 or CU928158_2_382

6. p-Methylbenzaldehyde:NADP+ oxidoreductase, EC 1.2.1.28
   H2O + NADP + p-Tolualdehyde <-> 2 H+ + NADPH + Toluate  (cytosol)

7. rxn03934, EC 1.2.1.28
   H2O + NADP + o-Tolualdehyde <-> 2 H+ + NADPH + o-Toluate  (cytosol)

8. rxn03935, EC 1.2.1.28
   H2O + NADP + m-Tolualdehyde <-> 2 H+ + NADPH + m-toluate  (cytosol)

9. 3-hydroxybenzaldehyde:NAD+ oxidoreductase, EC 1.2.1.28
   H2O + NAD + 3-Hydroxybenzaldehyde <-> 2 H+ + NADH + 3-Hydroxybenzoate  (cytosol)
   Genes: CU928158_2_1428 or CU928158_2_1518 or CU928158_2_2914 or CU928158_2_382